Sphingolipid metabolism in Yersinia enterocolitica subsp. palearctica serotype O:9 / biotype 3 (strain 105.5R(r))
Subsystem of Path2Models BMID000000140565, a genome-scale metabolic model of Yersinia enterocolitica subsp. palearctica serotype O:9 / biotype 3 (strain 105.5R(r)). It holds 2 reactions and 1 gene.
The model assigns no subsystems; reactions are grouped by the KEGG pathway of their KEGG reaction, so a group may be only a fragment of its pathway. Arrows are two-way because the pipeline did not curate directions.

1. UDP-galactose:beta-D-glucosyl-(1<->1)-ceramide beta-1,4-galactosyltransferase (MNXR57570_i), EC 2.4.1.274, 2.4.1.275
   H(+) + UDP + lactosyl-N-acylsphingosine <=> beta-D-glucosyl-(1<->1)-ceramide + UDP-alpha-D-galactose  (intracellular)
   Genes: YE105_C1668

2. R06099 (MNXR59478_i), EC 3.2.1.23
   H2O + lactosyl-N-acylsphingosine <=> beta-D-glucosyl-(1<->1)-ceramide + D-galactopyranose  (intracellular)
   Genes: YE105_C1668